SRR9275104.asm1 (Gibbons-Lab/2021_microbiome_course_data): Cofactor and Prosthetic Group Metabolism
Organism: an organism or community that the file does not name
18 reactions and 15 genes.
The model file names no subsystems; reactions are grouped by the subsystem or pathway that their identifiers have in BiGG, VMH, KEGG or MetaCyc, so a group may be only a fragment of its pathway.

- 2-Amino-4-hydroxy-6-(erythro-1,2,3-trihydroxypropyl)dihydropteridine triphosphate + 3 H2O => Dihydroneopterin + 2 H+ + 3 Phosphate in the cytosol. Alkaline phosphatase (Dihydroneopterin), encoded by k141_36_39.
- 4-(cytidine 5'-diphospho)-2-C-methyl-D-erythritol + ATP => 2-phospho-4-(cytidine 5'-diphospho)-2-C-methyl-D-erythritol + ADP + H+ in the cytosol. 4-(cytidine 5'-diphospho)-2-C-methyl-D-erythritol kinase, encoded by k141_0_6.
- ATP + Dephospho-CoA => ADP + Coenzyme A + H+ in the cytosol. Dephospho-CoA kinase, encoded by k141_56_20.
- GTP + 3 H2O => 2 5 Diamino 6 hydroxy 4 5 phosphoribosylamino pyrimidine + Formate + 2 H+ + Diphosphate in the cytosol. GTP cyclohydrolase II, no gene assigned.
- ATP + GTP => AMP + Guanosine 3'-diphosphate 5'-triphosphate + H+ in the cytosol. ATP:GTP 3'-diphosphotransferase (EC 2.7.6.5), encoded by k141_46_181 or k141_46_209. Rhea 22088, 22089; KEGG R00429; MetaNetX MNXR100457.
- 4-Amino-5-hydroxymethyl-2-methylpyrimidine + ATP => 4-Amino-2-methyl-5-phosphomethylpyrimidine + ADP + H+ in the cytosol. Hydroxymethylpyrimidine kinase (ATP), encoded by k141_46_45.
- ATP + H+ + Lipoate => Lipoyl-AMP + Diphosphate in the cytosol. Lipoate-ATP adenylate transferase, encoded by k141_32_25.
- ATP + Nicotinamide adenine dinucleotide => ADP + Nicotinamide adenine dinucleotide phosphate + H+ in the cytosol. NAD kinase, encoded by k141_54_133.
- D-4'-Phosphopantothenate + CTP + L-Cysteine => N-((R)-4-Phosphopantothenoyl)-L-cysteine + CMP + Diphosphate + H+ in the cytosol. Phosphopantothenate-cysteine ligase, encoded by k141_30_95.
- ATP + Riboflavin C17H20N4O6 => ADP + FMN C17H19N4O9P + H+ in the cytosol. Riboflavin kinase, encoded by k141_50_30.
- ATP + FMN C17H19N4O9P + H+ => Flavin adenine dinucleotide oxidized + Diphosphate in the cytosol. FMN adenylyltransferase, encoded by k141_50_30.
- 4-(1-D-Ribitylamino)-5-aminouracil + 3,4-dihydroxy-2-butanone 4-phosphate => 6,7-Dimethyl-8-(1-D-ribityl)lumazine + 2 H2O + Phosphate in the cytosol. Riboflavin synthase, no gene assigned.
- Fe2+ + Staphyloferrin A <=> Iron bound extracellular staphyloferrin A in the extracellular space. Staphyloferrin A Mediated Iron Acquisition, encoded by k141_46_172.
- Fe2+ + Staphyloferrin B <=> Iron bound extracellular staphyloferrin B in the extracellular space. Staphyloferrin B Mediated Iron Acquisition, encoded by k141_46_172.
- Hydrogen peroxide + Reduced thioredoxin => 2 H2O + Oxidized thioredoxin in the cytosol. Hydrogen peroxide reductase (thioredoxin) (EC 1.11.1.15, 1.11.1.16), encoded by k141_32_13 or k141_54_124. MetaNetX MNXR104815.
- GcvH N6-(lipoyl)lysine + Glycine + H+ => CO2 + S-Aminomethyldihydrolipoylprotein (gcvH) in the cytosol. Glycine-cleavage complex, encoded by k141_32_18.
- S-Aminomethyldihydrolipoylprotein (gcvH) + 5,6,7,8-Tetrahydrofolate => Dihydrolipolprotein (gcvH) + 5,10-Methylenetetrahydrofolate + Ammonium in the cytosol. Glycine cleavage complex, encoded by k141_32_18.
- Dihydrolipolprotein (gcvH) + Nicotinamide adenine dinucleotide <=> GcvH N6-(lipoyl)lysine + H+ + Nicotinamide adenine dinucleotide - reduced in the cytosol. Glycine-cleavage complex, encoded by k141_32_18 and k141_54_168.